transport in an organism or community that the file does not name
Subsystem of Model Exported from COBRA Toolbox (emilpaulitz/PCM), a genome-scale metabolic model of an organism or community that the file does not name. It holds 82 reactions and 8 genes.

- gamma-L-Glutamyl-L-cysteine [chloroplast] → gamma-L-Glutamyl-L-cysteine [cytosol]. t_CLT, no gene assigned.
- Glycolate [chloroplast] ⇌ Glycolate [cytosol] + photorespiration exchange constraint [chloroplast]. glycolate transporter, no gene assigned.
- Glycerate [chloroplast] ⇌ D-glycerate [cytosol] + photorespiration exchange constraint [chloroplast]. glycerate transporter, no gene assigned.
- Maltose [chloroplast] → Maltose [cytosol]. t_MEX, no gene assigned.
- Orthophosphate [chloroplast] + Phosphoenolpyruvate [cytosol] ⇌ Orthophosphate [cytosol] + Phosphoenolpyruvate [chloroplast]. t_PPT, no gene assigned.
- Orthophosphate [chloroplast] + D-Erythrose 4-phosphate [cytosol] → Orthophosphate [cytosol] + Erythrose 4-phosphate [chloroplast]. t_XPT_E4P, no gene assigned.
- Orthophosphate [chloroplast] + D-Ribulose 5-phosphate [cytosol] → Orthophosphate [cytosol] + Ribulose 5-phosphate [chloroplast]. t_XPT_R5P, no gene assigned.
- Orthophosphate [chloroplast] + D-Xylulose 5-phosphate [cytosol] → Orthophosphate [cytosol] + Xylulose 5-phosphate [chloroplast]. t_XPT_X5P, no gene assigned.
- Glucose [chloroplast] → Glucose [cytosol]. t_pGlcT, no gene assigned.
- Acetate [cytosol] ⇌ Acetate [chloroplast]. AC diffusion, no gene assigned.
- Adenosine 5-monophosphate [chloroplast] → Adenosine 5-monophosphate [cytosol]. Brittle1 protein transporter, no gene assigned.
- Adenosine 5-monophosphate [chloroplast] + Nicotinamide adenine dinucleotide [cytosol] ⇌ Nicotinamide adenine dinucleotide [chloroplast] + Adenosine 5-monophosphate [cytosol]. NAD transporter, no gene assigned.
- Adenosine 5-diphosphate [chloroplast] → Adenosine 5-diphosphate [cytosol]. Brittle1 protein transporter, no gene assigned.
- Adenosine 5-triphosphate [cytosol] + Adenosine 5-diphosphate [chloroplast] ⇌ Adenosine 5-triphosphate [chloroplast] + Adenosine 5-diphosphate [cytosol]. t_NTT, no gene assigned.
- Adenosine 5-triphosphate [chloroplast] → Adenosine 5-triphosphate [cytosol]. Brittle1 protein transporter, no gene assigned.
- 3 Adenosine 5-triphosphate [cytosol] + 3 H2O, water [cytosol] → 3 Adenosine 5-diphosphate [cytosol] + Orthophosphate [chloroplast] + 2 Orthophosphate [cytosol] + 3 H+, proton [chloroplast]. Import Pi, no gene assigned.
- Adenosine 5-diphosphate [chloroplast] + Nicotinamide adenine dinucleotide [cytosol] ⇌ Nicotinamide adenine dinucleotide [chloroplast] + Adenosine 5-diphosphate [cytosol]. NAD transporter, no gene assigned.
- H+, proton [cytosol] ⇌ H+, proton [chloroplast]. transport, PC, no gene assigned.
- H+, proton [cytosol] + Pyruvate [cytosol] ⇌ Pyruvate [chloroplast] + H+, proton [chloroplast]. Tr_Pyr_H_hc, no gene assigned.
- Pyruvate [chloroplast] + Malate [cytosol] ⇌ Malate [chloroplast] + Pyruvate [cytosol]. Tr_Pyr_Mal_hc, no gene assigned.
- alpha-Ketoglutarate, 2-Oxoglutarate [cytosol] + Malate [chloroplast] → alpha-Ketoglutarate, 2-Oxoglutarate [chloroplast] + Malate [cytosol]. t_DiT1, no gene assigned.
- Glutamate [chloroplast] + Malate [cytosol] → Glutamate [cytosol] + Malate [chloroplast]. t_DiT2, no gene assigned.
- Glutamate [cytosol] → Glutamate [chloroplast]. Glu importer, no gene assigned.
- Oxaloacetate [cytosol] + Malate [chloroplast] → Oxaloacetate [chloroplast] + Malate [cytosol]. t_DiT1b, no gene assigned.
- Adenosine 5-triphosphate [cytosol] + Adenosine 5-diphosphate [chloroplast] + Orthophosphate [chloroplast] → Adenosine 5-triphosphate [chloroplast] + Adenosine 5-diphosphate [cytosol] + Orthophosphate [cytosol]. Nucleotide transporter, no gene assigned.
- N-Carbamoyl-L-aspartate [chloroplast] ⇌ N-Carbamoyl-L-aspartate [cytosol]. transport, CAs, no gene assigned.
- Cytidine 5-monophosphate [chloroplast] ⇌ Cytidine 5-monophosphate [cytosol]. transport, CMP, no gene assigned.
- CO2, carbon dioxide [cytosol] ⇌ CO2, carbon dioxide [chloroplast]. CO2 diffusion, no gene assigned.
- Coenzyme A [cytosol] ⇌ Coenzyme A [chloroplast]. transport, Coenzyme-A, no gene assigned.
- Cytidine triphosphate [cytosol] ⇌ Cytidine triphosphate [chloroplast]. transport, CTP, no gene assigned.
- Fumarate [chloroplast] → Fumarate [cytosol]. Fum exporter, no gene assigned.
- Guanosine diphosphate [cytosol] ⇌ Guanosine diphosphate [chloroplast]. transport, GDP, no gene assigned.
- Orthophosphate [chloroplast] + beta-D-glucose 6-phosphate [cytosol] → Orthophosphate [cytosol] + beta-D-glucose 6-phosphate [chloroplast]. G6P exporter, no gene assigned.
- Guanosine triphosphate [cytosol] ⇌ Guanosine triphosphate [chloroplast]. transport, GTP, no gene assigned.
- H2O, water [cytosol] ⇌ H2O, water [chloroplast]. H2O diffusion, no gene assigned.
- Hydrosulfide [cytosol] ⇌ Hydrosulfide [chloroplast]. H2S diffusion, no gene assigned.
- Homocysteine [chloroplast] → Homocysteine [cytosol]. H-Cys exporter, no gene assigned.
- 3-Methyl-2-oxobutanoate [chloroplast] ⇌ 3-Methyl-2-oxobutanoate [cytosol]. transport, MOB, no gene assigned.
- Nicotinic acid ribonucleotide [chloroplast] ⇌ Nicotinic acid ribonucleotide [cytosol]. transport, NAR, no gene assigned.
- Nicotinamide adenine dinucleotide [cytosol] ⇌ Nicotinamide adenine dinucleotide [chloroplast]. NAD transporter, no gene assigned.
- Nitrite [cytosol] → Nitrite [chloroplast]. NO2 transporter, no gene assigned.
- O2, oxygen [cytosol] ⇌ O2, oxygen [chloroplast]. O2 diffusion, no gene assigned.
- Phenylalanine [chloroplast] → Phenylalanine [cytosol]. Phe exporter, no gene assigned.
- D-Ribose [cytosol] → D-Ribose [chloroplast]. Polyol transporter 5, no gene assigned.
- 5-Phosphoribosyl 1-pyrophosphate [chloroplast] → 5-Phosphoribosyl 1-pyrophosphate [cytosol]. PRPP exporter, no gene assigned.
- Serine [chloroplast] → Serine [cytosol]. Ser exporter, no gene assigned.
- Sulfate [cytosol] ⇌ Sulfate [chloroplast]. SO4 diffusion, no gene assigned.
- Orthophosphate [cytosol] + Glyceraldehyde 3-phosphate [chloroplast] ⇌ Orthophosphate [chloroplast] + Glyceraldehyde 3-phosphate [cytosol]. TP/Pi translocator, no gene assigned.
- Orthophosphate [cytosol] + Dihydroxyacetone phosphate [chloroplast] ⇌ Orthophosphate [chloroplast] + Dihydroxyacetone phosphate [cytosol]. TP/Pi translocator, no gene assigned.
- H+, proton [cytosol] + Uracil [cytosol] → H+, proton [chloroplast] + Uracil [chloroplast]. transport, Uracil, no gene assigned.
- (R)-N6-dihydrolipoyl-L-lysyl-(protein) [cytosol] ⇌ (R)-N6-dihydrolipoyl-L-lysyl-(protein) [chloroplast]. transport, dAD, no gene assigned.
- Shikimate [chloroplast] ⇌ Shikimate [cytosol]. transport, SA, no gene assigned.
- Lysine [chloroplast] → Lysine [cytosol]. Lys exporter, no gene assigned.
- [FA0705] CoA 16:0 [Palmitoyl-CoA] [outerChloroplastEnvelopeMembrane] → [FA0705] CoA 16:0 [Palmitoyl-CoA] [cytosol]. ABC Acyl Transporter D family member 2, chloroplastic, no gene assigned.
- [FA0705] CoA 18:0 [Stearoyl-CoA] [outerChloroplastEnvelopeMembrane] → [FA0705] CoA 18:0 [Stearoyl-CoA] [cytosol]. ABC Acyl Transporter D family member 2, chloroplastic, no gene assigned.
- [FA0705] CoA 18:1(9Z) [Oleoyl-CoA] [outerChloroplastEnvelopeMembrane] → [FA0705] CoA 18:1(9Z) [Oleoyl-CoA] [cytosol]. ABC Acyl Transporter D family member 2, chloroplastic, no gene assigned.
- [FA0101] FA 16:0 [chloroplast] → [FA0101] FA 16:0 [outerChloroplastEnvelopeMembrane]. protein FATTY ACID EXPORT 1, chloroplastic, no gene assigned.
- [FA0101] FA 18:0 [chloroplast] → [FA0101] FA 18:0 [outerChloroplastEnvelopeMembrane]. protein FATTY ACID EXPORT 1, chloroplastic, no gene assigned.
- [FA0101] FA 18:1(9Z) [chloroplast] → [FA0101] FA 18:1(9Z) [outerChloroplastEnvelopeMembrane]. Protein FATTY ACID EXPORT 1, chloroplastic, no gene assigned.
- [GP0101] PC(16:0/18:2(9Z,12Z)) [cytosol] ⇌ [GP0101] PC(16:0/18:2(9Z,12Z)) [outerChloroplastEnvelopeMembrane]. transport, PC, no gene assigned.
- [GP0101] PC(18:1(9Z)_18:2(9Z,12Z)) [cytosol] ⇌ [GP0101] PC(18:1(9Z)_18:2(9Z,12Z)) [outerChloroplastEnvelopeMembrane]. transport, PC, no gene assigned.
- [GP0101] PC(18:2(9Z,12Z)/18:2(9Z,12Z)) [cytosol] ⇌ [GP0101] PC(18:2(9Z,12Z)/18:2(9Z,12Z)) [outerChloroplastEnvelopeMembrane]. transport, PC, no gene assigned.
- [GP1001] PA(16:0/18:2(9Z,12Z)), eukaryotic [outerChloroplastEnvelopeMembrane] → [GP1001] PA(16:0/18:2(9Z,12Z)), eukaryotic [chloroplastMembrane]. transport, PA, encoded by At1g19800 and At1g27695 and (lcl_NC_062965.1_prot_XP_047982905.1_3087 or lcl_NC_062965.1_prot_XP_047982913.1_3088 or lcl_NC_062969.1_prot_XP_047941985.1_4934 or lcl_NC_062969.1_prot_XP_047941986.1_4935) and At3g06960 and At3g20320.
- [GP1001] PA(18:1(9Z)_18:2(9Z,12Z)) [outerChloroplastEnvelopeMembrane] → [GP1001] PA(18:1(9Z)_18:2(9Z,12Z)) [chloroplastMembrane]. transport, PA, encoded by At1g19800 and At1g27695 and (lcl_NC_062965.1_prot_XP_047982905.1_3087 or lcl_NC_062965.1_prot_XP_047982913.1_3088 or lcl_NC_062969.1_prot_XP_047941985.1_4934 or lcl_NC_062969.1_prot_XP_047941986.1_4935) and At3g06960 and At3g20320.
- [GP1001] PA(18:2(9Z,12Z)/18:2(9Z,12Z)) [outerChloroplastEnvelopeMembrane] → [GP1001] PA(18:2(9Z,12Z)/18:2(9Z,12Z)) [chloroplastMembrane]. transport, PA, encoded by At1g19800 and At1g27695 and (lcl_NC_062965.1_prot_XP_047982905.1_3087 or lcl_NC_062965.1_prot_XP_047982913.1_3088 or lcl_NC_062969.1_prot_XP_047941985.1_4934 or lcl_NC_062969.1_prot_XP_047941986.1_4935) and At3g06960 and At3g20320.
- [FA0705] CoA 18:2(9Z,12Z) [Linoleoyl-CoA] [chloroplastMembrane] → [FA0705] CoA 18:2(9Z,12Z) [Linoleoyl-CoA] [cytosol]. fatty acid binding proteins, no gene assigned.
- [FA0705] CoA 18:3(9Z,12Z,15Z) [Linolenoyl-CoA] [chloroplastMembrane] → [FA0705] CoA 18:3(9Z,12Z,15Z) [Linolenoyl-CoA] [cytosol]. fatty acid binding proteins, no gene assigned.
- 3-beta-D-Galactosyl-sn-glycerol [chloroplast] ⇌ 3-beta-D-Galactosyl-sn-glycerol [cytosol]. transport, beta-GG, no gene assigned.
- [FA0201] FA 18:4;O [(15Z)-12-Oxophyto-10,15-dienoate] [chloroplastMembrane] ⇌ [FA0201] FA 18:4;O [(15Z)-12-Oxophyto-10,15-dienoate] [cytosol]. transport, OPDA, no gene assigned.
- tRNA(Glu) [cytosol] ⇌ tRNA(Glu) [chloroplast]. transport, tRNA, no gene assigned.
- S-Adenosylmethionine [chloroplast] + Adenosylhomocysteine [cytosol] ⇌ Adenosylhomocysteine [chloroplast] + S-Adenosylmethionine [cytosol]. adomet / adohcy exchange, no gene assigned. see doi.org/10.1104/pp.106.086975 , doi.org/10.3389/fpls.2021.643403
- Ammonia [cytosol] → Ammonia [chloroplast]. Ammonia transporter, no gene assigned.
- Xanthoxin [chloroplast] → Xanthoxin [cytosol]. Xanthoxin transporter, precursor for ABA production, no gene assigned.
- 4-Aminobenzoate; p-ABA [chloroplast] → 4-Aminobenzoate; p-ABA [cytosol] + THF biosynthesis ex-/import constraint [chloroplast]. p-ABA transporter, precursor for THF production, no gene assigned.
- 5,6,7,8-Tetrahydrofolate [cytosol] + THF biosynthesis ex-/import constraint [chloroplast] ⇌ 5,6,7,8-Tetrahydrofolate [chloroplast]. Tr_THF, no gene assigned.
- trans-Zeatin riboside [chloroplast] → trans-Zeatin riboside [cytosol]. trans-zeatin riboside transporter, precursor for zeatin/cytokininin production, no gene assigned.
- Riboflavin [chloroplast] → Riboflavin [cytosol]. riboflavin transporter, no gene assigned. Riboflavin produced in chloroplasts and metabolized in plastid, cytosol, mitochondrion according to Sandoval et al 2008 ( 10.1074/jbc.M803416200 )
- 2-Oxoglutaramate [cytosol] → 2-Oxoglutaramate [chloroplast]. 2-Oxoglutaramate transporter, no gene assigned.
- 2-Oxosuccinamate [cytosol] → 2-Oxosuccinamate [chloroplast]. 2-Oxosuccinamate transporter, no gene assigned.
- Orthophosphate [cytosol] + Dihydroxyacetone phosphate [chloroplast] + 3-Phosphoglycerate [cytosol] → Orthophosphate [chloroplast] + Dihydroxyacetone phosphate [cytosol] + 3-Phosphoglycerate [chloroplast]. t TPT DAP, no gene assigned.
- Orthophosphate [cytosol] + 3-Phosphoglycerate [chloroplast] ⇌ Orthophosphate [chloroplast] + 3-Phosphoglycerate [cytosol]. TP/Pi translocator, no gene assigned.
- Orthophosphate [cytosol] + Glyceraldehyde 3-phosphate [chloroplast] + 3-Phosphoglycerate [cytosol] → Orthophosphate [chloroplast] + Glyceraldehyde 3-phosphate [cytosol] + 3-Phosphoglycerate [chloroplast]. t TPT G3P, no gene assigned.

Genes: At1g19800, At1g27695, lcl_NC_062965.1_prot_XP_047982905.1_3087, lcl_NC_062965.1_prot_XP_047982913.1_3088, lcl_NC_062969.1_prot_XP_047941985.1_4934, lcl_NC_062969.1_prot_XP_047941986.1_4935, At3g06960, At3g20320